A KEGG organism pathway
Organism: Erysipelothrix sp. Poltava (Prokaryotes > Bacteria > other Bacillota > Erysipelothrix)
The steps and any description are KEGG's general ones. This genome's genes are matched to them by orthology.
Only part of this genome's gene assignments is listed here.

## Reactions
- Propenoyl-CoA <=> Propanoyl-CoA. Propanoyl-CoA + NADP+ <=> Propenoyl-CoA + NADPH + H+ (R00919, EC 1.3.1.-). Catalysed by acrylyl-CoA reductase (NADPH): MX850_07385.
- Fumarate <=> (S)-Malate. (S)-Malate <=> Fumarate + H2O (R01082, EC 4.2.1.2). Catalysed by fumarate hydratase, class II: MX850_01360.
- Acetoacetyl-CoA <=> Acetyl-CoA. 2 Acetyl-CoA <=> CoA + Acetoacetyl-CoA (R00238, EC 2.3.1.9). Catalysed by acetyl-CoA C-acetyltransferase: MX850_07455.
- D-Xylulose 5-phosphate <=> D-Ribulose 5-phosphate. D-Ribulose 5-phosphate <=> D-Xylulose 5-phosphate (R01529, EC 5.1.3.1). Catalysed by ribulose-phosphate 3-epimerase: MX850_03605.
- L-Ribulose 5-phosphate <=> D-Xylulose 5-phosphate (R05850, EC 5.1.3.4). Catalysed by L-ribulose-5-phosphate 4-epimerase: araD (MX850_01340).
- 2-Dehydro-3-deoxy-6-phospho-D-gluconate <=> Pyruvate + D-Glyceraldehyde 3-phosphate. 2-Dehydro-3-deoxy-6-phospho-D-gluconate <=> D-Glyceraldehyde 3-phosphate + Pyruvate (R05605, EC 4.1.2.14). Catalysed by 2-dehydro-3-deoxyphosphogluconate aldolase / (4S)-4-hydroxy-2-oxoglutarate aldolase: eda (MX850_10420).
- D-Fructose 6-phosphate <=> D-Fructose 1,6-bisphosphate. ATP + D-Fructose 6-phosphate <=> ADP + D-Fructose 1,6-bisphosphate (R00756, EC 2.7.1.11). Catalysed by ATP-dependent phosphofructokinase / diphosphate-dependent phosphofructokinase: MX850_03785.
- Pyruvate <=> Phosphoenolpyruvate. ATP + Pyruvate <=> ADP + Phosphoenolpyruvate (R00200, EC 2.7.1.40). Catalysed by pyruvate kinase: pyk (MX850_03485).
- Pyruvate <=> Acetyl-CoA. Pyruvate + CoA + NAD+ <=> Acetyl-CoA + CO2 + NADH + H+ (R00209, EC 1.2.1.104). Catalysed by pyruvate dehydrogenase E1 component subunit alpha: MX850_09095; dihydrolipoyl dehydrogenase: lpdA (MX850_11865).
- 2-Oxoglutarate <=> Succinyl-CoA. 2-Oxoglutarate + CoA + NAD+ <=> Succinyl-CoA + CO2 + NADH + H+ (R08549, EC 1.2.1.105). Catalysed by dihydrolipoyl dehydrogenase: lpdA.
- D-Fructose 6-phosphate <=> D-Fructose 1,6-bisphosphate. Diphosphate + D-Fructose 6-phosphate <=> Orthophosphate + D-Fructose 1,6-bisphosphate (R00764, EC 2.7.1.90). Catalysed by ATP-dependent phosphofructokinase / diphosphate-dependent phosphofructokinase: MX850_03785.
- D-Ribose 5-phosphate <=> 5-Phospho-alpha-D-ribose 1-diphosphate. ATP + D-Ribose 5-phosphate <=> AMP + 5-Phospho-alpha-D-ribose 1-diphosphate (R01049, EC 2.7.6.1). Catalysed by ribose-phosphate pyrophosphokinase: MX850_07340.
- Glutaconyl-1-CoA <=> Crotonoyl-CoA. Glutaconyl-1-CoA <=> Crotonoyl-CoA + CO2 (R03028, EC 1.3.8.6, 7.2.4.5). Catalysed by glutaconyl-CoA/methylmalonyl-CoA decarboxylase subunit gamma: MX850_01555.
- L-Serine <=> O-Acetyl-L-serine. L-Serine + Acetyl-CoA <=> O-Acetyl-L-serine + CoA (R00586, EC 2.3.1.30). Catalysed by serine O-acetyltransferase: MX850_11740.
- beta-D-Glucose <=> beta-D-Glucose 6-phosphate. ATP + beta-D-Glucose <=> ADP + beta-D-Glucose 6-phosphate (R01600, EC 2.7.1.2). Catalysed by glucokinase: MX850_03480, MX850_05080.
- alpha-D-Glucose <=> alpha-D-Glucose 6-phosphate. ATP + alpha-D-Glucose <=> ADP + alpha-D-Glucose 6-phosphate (R01786, EC 2.7.1.2). Catalysed by glucokinase: MX850_03480, MX850_05080.
- (S)-Lactate <=> Pyruvate. (S)-Lactate + NAD+ <=> Pyruvate + NADH + H+ (R00703, EC 1.1.1.27). Catalysed by L-lactate dehydrogenase: MX850_06260.
- Methanesulfonic acid <=> Sulfite. Methanesulfonic acid + Reduced FMN + Oxygen <=> FMN + Sulfite + H2O + Formaldehyde (R10206, EC 1.14.14.34, 1.14.14.5). Catalysed by FMN reductase: MX850_08250.

This pathway is Microbial metabolism in diverse environments - Erysipelothrix sp. Poltava.
KEGG pathway erv01120
Class: Pathway map
